# Biosynthesis of nucleotide sugars - Francisella uliginis
KEGG pathway frx01250
Organism: Francisella uliginis (Prokaryotes > Bacteria > other Gammaproteobacteria > Francisella)
Derived from the reference map by orthology, which does not show that the pathway is active here.
Class: Pathway map

UDP-MurNAc biosynthesis, Fru-6P => UDP-MurNAc (module M00995, complete in this genome)
1. D-Fructose 6-phosphate => D-Glucosamine 6-phosphate. L-Glutamine + D-Fructose 6-phosphate <=> L-Glutamate + D-Glucosamine 6-phosphate (R00768, EC 2.6.1.16). Catalysed by glutamine---fructose-6-phosphate transaminase (isomerizing): F7310_06280, F7310_08220.
2. D-Glucosamine 6-phosphate => alpha-D-Glucosamine 1-phosphate. alpha-D-Glucosamine 1-phosphate <=> D-Glucosamine 6-phosphate (R02060, EC 5.4.2.10). Catalysed by phosphoglucosamine mutase: F7310_09325.
3. alpha-D-Glucosamine 1-phosphate => N-Acetyl-alpha-D-glucosamine 1-phosphate. Acetyl-CoA + alpha-D-Glucosamine 1-phosphate <=> CoA + N-Acetyl-alpha-D-glucosamine 1-phosphate (R05332, EC 2.3.1.157). Catalysed by bifunctional UDP-N-acetylglucosamine pyrophosphorylase / glucosamine-1-phosphate N-acetyltransferase: F7310_08225.
4. N-Acetyl-alpha-D-glucosamine 1-phosphate => UDP-N-acetyl-alpha-D-glucosamine. UTP + N-Acetyl-alpha-D-glucosamine 1-phosphate <=> Diphosphate + UDP-N-acetyl-alpha-D-glucosamine (R00416, EC 2.7.7.23). Catalysed by bifunctional UDP-N-acetylglucosamine pyrophosphorylase / glucosamine-1-phosphate N-acetyltransferase: F7310_08225.
5. UDP-N-acetyl-alpha-D-glucosamine => UDP-N-acetyl-3-(1-carboxyvinyl)-D-glucosamine. Phosphoenolpyruvate + UDP-N-acetyl-alpha-D-glucosamine <=> UDP-N-acetyl-3-(1-carboxyvinyl)-D-glucosamine + Orthophosphate (R00660, EC 2.5.1.7). Catalysed by UDP-N-acetylglucosamine 1-carboxyvinyltransferase: F7310_02385.
6. UDP-N-acetyl-3-(1-carboxyvinyl)-D-glucosamine => UDP-N-acetylmuramate. UDP-N-acetylmuramate + NAD+ <=> UDP-N-acetyl-3-(1-carboxyvinyl)-D-glucosamine + NADH + H+ (R03191, EC 1.3.1.98). Catalysed by UDP-N-acetylmuramate dehydrogenase: F7310_02390. Alternatively: UDP-N-acetylmuramate + NADP+ <=> UDP-N-acetyl-3-(1-carboxyvinyl)-D-glucosamine + NADPH + H+ (R03192, EC 1.3.1.98). Catalysed by UDP-N-acetylmuramate dehydrogenase: F7310_02390.

UDP-ManNAc3NAcA biosynthesis, UDP-GlcNAc => UDP-ManNAc3NAcA (module M01035, complete in this genome)
1. UDP-N-acetyl-alpha-D-glucosamine => UDP-N-acetyl-2-amino-2-deoxy-D-glucuronate. UDP-N-acetyl-alpha-D-glucosamine + 2 NAD+ + H2O <=> UDP-N-acetyl-2-amino-2-deoxy-D-glucuronate + 2 NADH + 2 H+ (R00421, EC 1.1.1.136). Catalysed by UDP-N-acetyl-D-glucosamine dehydrogenase: F7310_06810.
2. UDP-N-acetyl-2-amino-2-deoxy-D-glucuronate => UDP-2-acetamido-2-deoxy-alpha-D-ribo-hex-3-uluronate. UDP-N-acetyl-2-amino-2-deoxy-D-glucuronate + NAD+ <=> UDP-2-acetamido-2-deoxy-alpha-D-ribo-hex-3-uluronate + NADH + H+ (R10140, EC 1.1.1.335). Catalysed by UDP-N-acetyl-2-amino-2-deoxyglucuronate dehydrogenase: F7310_06790.
3. UDP-2-acetamido-2-deoxy-alpha-D-ribo-hex-3-uluronate => UDP-2-acetamido-3-amino-2,3-dideoxy-alpha-D-glucuronate. UDP-2-acetamido-2-deoxy-alpha-D-ribo-hex-3-uluronate + L-Glutamate <=> UDP-2-acetamido-3-amino-2,3-dideoxy-alpha-D-glucuronate + 2-Oxoglutarate (R10141, EC 2.6.1.98). Catalysed by UDP-2-acetamido-2-deoxy-ribo-hexuluronate aminotransferase: F7310_06775.
4. UDP-2-acetamido-3-amino-2,3-dideoxy-alpha-D-glucuronate => UDP-2,3-diacetamido-2,3-dideoxy-alpha-D-glucuronate. Acetyl-CoA + UDP-2-acetamido-3-amino-2,3-dideoxy-alpha-D-glucuronate <=> CoA + UDP-2,3-diacetamido-2,3-dideoxy-alpha-D-glucuronate (R10100, EC 2.3.1.201). Catalysed by UDP-2-acetamido-3-amino-2,3-dideoxy-glucuronate N-acetyltransferase: F7310_06780.
5. UDP-2,3-diacetamido-2,3-dideoxy-alpha-D-glucuronate <=> UDP-2,3-diacetamido-2,3-dideoxy-alpha-D-mannuronate (R09600, EC 5.1.3.23). Catalysed by UDP-GlcNAc3NAcA epimerase: F7310_06795.

CMP-KDO biosynthesis, ribulose-5P => CMP-KDO (module M00063, complete in this genome)
1. D-Ribulose 5-phosphate => D-Arabinose 5-phosphate. D-Arabinose 5-phosphate <=> D-Ribulose 5-phosphate (R01530, EC 5.3.1.13). Catalysed by arabinose-5-phosphate isomerase: F7310_06835.
2. D-Arabinose 5-phosphate => 3-Deoxy-D-manno-octulosonate 8-phosphate. 3-Deoxy-D-manno-octulosonate 8-phosphate + Orthophosphate <=> Phosphoenolpyruvate + D-Arabinose 5-phosphate + H2O (R03254, EC 2.5.1.55). Catalysed by 2-dehydro-3-deoxyphosphooctonate aldolase (KDO 8-P synthase): F7310_03240.
3. 3-Deoxy-D-manno-octulosonate 8-phosphate => 3-Deoxy-D-manno-octulosonate. 3-Deoxy-D-manno-octulosonate 8-phosphate + H2O <=> 3-Deoxy-D-manno-octulosonate + Orthophosphate (R03350, EC 3.1.3.45). Catalysed by 3-deoxy-D-manno-octulosonate 8-phosphate phosphatase (KDO 8-P phosphatase): F7310_05660.
4. 3-Deoxy-D-manno-octulosonate => CMP-3-deoxy-D-manno-octulosonate. CTP + 3-Deoxy-D-manno-octulosonate <=> Diphosphate + CMP-3-deoxy-D-manno-octulosonate (R03351, EC 2.7.7.38). Catalysed by 3-deoxy-manno-octulosonate cytidylyltransferase (CMP-KDO synthetase): F7310_06155.

dTDP-L-Rha biosynthesis, Glc-1P => dTDP-L-Rha (module M00793, complete in this genome)
1. D-Glucose 1-phosphate => dTDP-glucose. dTTP + D-Glucose 1-phosphate <=> Diphosphate + dTDP-glucose (R02328, EC 2.7.7.24). Catalysed by glucose-1-phosphate thymidylyltransferase: F7310_08345.
2. dTDP-glucose => dTDP-4-oxo-6-deoxy-D-glucose. dTDP-glucose <=> dTDP-4-oxo-6-deoxy-D-glucose + H2O (R06513, EC 4.2.1.46). Catalysed by dTDP-glucose 4,6-dehydratase: F7310_08330.
3. dTDP-4-oxo-6-deoxy-D-glucose <=> dTDP-4-dehydro-beta-L-rhamnose (R06514, EC 5.1.3.13). Catalysed by dTDP-4-dehydrorhamnose 3,5-epimerase: F7310_08340.
4. dTDP-4-dehydro-beta-L-rhamnose => dTDP-L-rhamnose. dTDP-L-rhamnose + NADP+ <=> dTDP-4-dehydro-beta-L-rhamnose + NADPH + H+ (R02777, EC 1.1.1.133). Catalysed by dTDP-4-dehydrorhamnose reductase: F7310_08335.

UDP-Glc biosynthesis, Glc => UDP-Glc (module M00549, complete in this genome)
1. alpha-D-Glucose => alpha-D-Glucose 6-phosphate. ATP + alpha-D-Glucose <=> ADP + alpha-D-Glucose 6-phosphate (R01786, EC 2.7.1.2). Catalysed by glucokinase: F7310_02460; glucokinase: F7310_03270, F7310_03275, F7310_04990.
2. alpha-D-Glucose 6-phosphate => D-Glucose 1-phosphate. D-Glucose 1-phosphate <=> alpha-D-Glucose 6-phosphate (R00959, EC 5.4.2.2). Catalysed by phosphoglucomutase: F7310_07980.
3. D-Glucose 1-phosphate => UDP-glucose. UTP + D-Glucose 1-phosphate <=> Diphosphate + UDP-glucose (R00289, EC 2.7.7.9). Catalysed by UTP--glucose-1-phosphate uridylyltransferase: F7310_04565.

GDP-Man biosynthesis, Fru-6P => GDP-Man (module M01000, complete in this genome)
1. D-Fructose 6-phosphate <=> D-Mannose 6-phosphate. D-Mannose 6-phosphate <=> D-Fructose 6-phosphate (R00772, EC 5.3.1.8). Catalysed by mannose-6-phosphate isomerase: F7310_02200.
2. D-Mannose 6-phosphate <=> D-Mannose 1-phosphate (R01818, EC 5.4.2.8). Catalysed by phosphomannomutase: F7310_02850.
3. D-Mannose 1-phosphate => GDP-mannose. GTP + D-Mannose 1-phosphate <=> Diphosphate + GDP-mannose (R00885, EC 2.7.7.13). Catalysed by mannose-1-phosphate guanylyltransferase: F7310_02810.

GDP-6-deoxy-Tal biosynthesis, GDP-Man => GDP-6-deoxy-Tal (module M01019, complete in this genome)
1. GDP-mannose => GDP-4-dehydro-6-deoxy-D-mannose. GDP-mannose <=> GDP-4-dehydro-6-deoxy-D-mannose + H2O (R00888, EC 4.2.1.47). Catalysed by GDPmannose 4,6-dehydratase: F7310_02835.
2. GDP-4-dehydro-6-deoxy-D-mannose => GDP-6-deoxy-D-talose. GDP-6-deoxy-D-talose + NAD+ <=> GDP-4-dehydro-6-deoxy-D-mannose + NADH + H+ (R03396, EC 1.1.1.135). Catalysed by GDP-6-deoxy-D-talose 4-dehydrogenase: F7310_02840. Alternatively: GDP-6-deoxy-D-talose + NADP+ <=> GDP-4-dehydro-6-deoxy-D-mannose + NADPH + H+ (R03398, EC 1.1.1.135). Catalysed by GDP-6-deoxy-D-talose 4-dehydrogenase: F7310_02840.

UDP-Gal biosynthesis, Gal => UDP-Gal (module M00554, complete in this genome)
1. alpha-D-Galactose => alpha-D-Galactose 1-phosphate. ATP + alpha-D-Galactose <=> ADP + alpha-D-Galactose 1-phosphate (R01092, EC 2.7.1.6). Catalysed by galactokinase: F7310_06145.
2. alpha-D-Galactose 1-phosphate => UDP-alpha-D-galactose. UDP-glucose + alpha-D-Galactose 1-phosphate <=> D-Glucose 1-phosphate + UDP-alpha-D-galactose (R00955, EC 2.7.7.12). Catalysed by UDPglucose--hexose-1-phosphate uridylyltransferase: F7310_06140.

Further reactions
  UDP-N-acetyl-alpha-D-glucosamine => UDP-2-acetamido-4-dehydro-2,6-dideoxyglucose. UDP-N-acetyl-alpha-D-glucosamine <=> UDP-2-acetamido-4-dehydro-2,6-dideoxyglucose + H2O (R10266, EC 4.2.1.135). Catalysed by UDP-N-acetylglucosamine 4,6-dehydratase: F7310_02795.
  Sedoheptulose 7-phosphate <=> D-glycero-beta-D-manno-Heptose 7-phosphate (R05645, EC 5.3.1.28). Catalysed by D-sedoheptulose 7-phosphate isomerase: F7310_00510.
  Sedoheptulose 7-phosphate <=> D-glycero-alpha-D-manno-Heptose 7-phosphate (R09769, EC 5.3.1.28). Catalysed by D-sedoheptulose 7-phosphate isomerase: F7310_00510.
  1,6-Anhydro-N-acetyl-beta-muramate => N-Acetylmuramic acid 6-phosphate. ATP + 1,6-Anhydro-N-acetyl-beta-muramate + H2O <=> ADP + N-Acetylmuramic acid 6-phosphate (R12755, EC 2.7.1.170). Catalysed by anhydro-N-acetylmuramic acid kinase: F7310_07275.
  myo-Inositol => D-Glucuronate. myo-Inositol + Oxygen <=> D-Glucuronate + H2O (R01184, EC 1.13.99.1). Catalysed by inositol oxygenase: F7310_04765.
  UDP-glucose <=> UDP-alpha-D-galactose (R00291, EC 5.1.3.2). Catalysed by UDP-glucose 4-epimerase: F7310_06820.
  D-Glucose 1-phosphate => ADP-glucose. ATP + D-Glucose 1-phosphate <=> Diphosphate + ADP-glucose (R00948, EC 2.7.7.27). Catalysed by glucose-1-phosphate adenylyltransferase: F7310_07975.
  alpha-D-Glucose 6-phosphate <=> D-Fructose 6-phosphate (R13199, EC 5.3.1.9). Catalysed by glucose-6-phosphate isomerase: F7310_04640.
  D-Fructose => D-Fructose 6-phosphate. ATP + D-Fructose <=> ADP + D-Fructose 6-phosphate (R00760, EC 2.7.1.4). Catalysed by fructokinase: F7310_07065.

Modules complete in this genome
  CMP-KDO biosynthesis, ribulose-5P => CMP-KDO (M00063)
  UDP-Glc biosynthesis, Glc => UDP-Glc (M00549)
  UDP-Gal biosynthesis, Gal => UDP-Gal (M00554)
  dTDP-L-Rha biosynthesis, Glc-1P => dTDP-L-Rha (M00793)
  UDP-GlcNAc biosynthesis, prokaryotes, Fru-6P => UDP-GlcNAc (M00909)
  UDP-MurNAc biosynthesis, Fru-6P => UDP-MurNAc (M00995)
  UDP-ManNAc3NAcA biosynthesis, UDP-GlcNAc => UDP-ManNAc3NAcA (M01035)
  GDP-Man biosynthesis, Fru-6P => GDP-Man (M01000)
  GDP-6-deoxy-Tal biosynthesis, GDP-Man => GDP-6-deoxy-Tal (M01019)
